Glycine, serine and threonine metabolism in an organism or community that the file does not name
Subsystem of SRR9205690.asm1 (Gibbons-Lab/2021_microbiome_course_data), a genome-scale metabolic model of an organism or community that the file does not name. It holds 7 reactions and 9 genes.
The model file names no subsystems; reactions are grouped by the subsystem or pathway that their identifiers have in BiGG, VMH, KEGG or MetaCyc, so a group may be only a fragment of its pathway.

- Choline + NADP+ => Betaine aldehyde + H+ + NADPH in the cytosol. CHOLD3, encoded by k141_35_87 or k141_66_23.
- Betaine aldehyde + H2O + NAD+ => Glycine betaine + 2 H+ + NADH in the cytosol. Betaine-aldehyde dehydrogenase (EC 1.2.1.8), no gene assigned. Rhea 15305, 15306; KEGG R02565; MetaNetX MNXR96237.
- Glycine + H+ + Lipoylprotein S2X => S Aminomethyldihydrolipoylprotein CH6NS2X + CO2 in the cytosol. Glycine-cleavage complex (EC 1.4.4.2), encoded by k141_62_342 or (k141_35_208 and k141_62_342) or (k141_62_342 and k141_62_403) or (k141_62_342 and k141_62_403 and k141_68_172). KEGG R03425; MetaNetX MNXR100067.
- 2-Oxobutanoate + CoA + NAD+ => CO2 + NADH + Propanoyl-CoA in the cytosol. 2-Oxobutanoate dehydrogenase, cytosolic, encoded by k141_4_1 or k141_68_172. Rhea 33223, 33224; MetaNetX MNXR102133.
- L-Serine => 2-aminoprop-2-enoate + H2O + H+ in the cytosol. SERDA, encoded by k141_35_159.
- 2-aminoprop-2-enoate + H2O + H+ => Ammonium + Pyruvate in the cytosol. APDH, no gene assigned.
- L-Serine <=> D-Serine in the cytosol. Serine racemase (EC 5.1.1.10, 5.1.1.18), encoded by k141_71_40. Rhea 10980, 10981; KEGG R00589; MetaNetX MNXR104348.

Genes: k141_35_87, k141_66_23, k141_62_342, k141_35_208, k141_62_403, k141_68_172, k141_4_1, k141_35_159, k141_71_40